A KEGG organism pathway
Organism: Desulfomonile tiedjei (Prokaryotes > Bacteria > Thermodesulfobacteriota > Desulfomonile) (part 2 of 2)
Projected from a reference pathway through KEGG orthologs, so not all of it need apply to this organism.

Further reactions
  2-Hydroxycyclohexane-1-carbonyl-CoA <=> 2-Oxocyclohexane-1-carbonyl-CoA. 2-Hydroxycyclohexane-1-carbonyl-CoA + NAD+ <=> 2-Oxocyclohexane-1-carbonyl-CoA + NADH + H+ (R05582, EC 1.1.1.-). Catalysed by 2-hydroxycyclohexanecarboxyl-CoA dehydrogenase: Desti_2246.
  D-Altronate <=> 2-Dehydro-3-deoxy-D-gluconate. D-Altronate <=> 2-Dehydro-3-deoxy-D-gluconate + H2O (R01540, EC 4.2.1.7). Catalysed by altronate dehydratase small subunit: Desti_4924; altronate dehydratase large subunit: Desti_4923.
  3-Oxopropanoate <=> Acetyl-CoA. 3-Oxopropanoate + CoA + NAD+ <=> Acetyl-CoA + CO2 + NADH + H+ (R00705, EC 1.2.1.18, 1.2.1.27). Catalysed by malonate-semialdehyde dehydrogenase (acetylating) / methylmalonate-semialdehyde dehydrogenase: Desti_0413, Desti_5357.
  3-Oxopropanoate <=> Acetyl-CoA. 3-Oxopropanoate + CoA + NADP+ <=> Acetyl-CoA + CO2 + NADPH + H+ (R00706, EC 1.2.1.18). Catalysed by malonate-semialdehyde dehydrogenase (acetylating) / methylmalonate-semialdehyde dehydrogenase: Desti_0413, Desti_5357.
  D-Fructose 6-phosphate <=> D-Fructose 1,6-bisphosphate. ATP + D-Fructose 6-phosphate <=> ADP + D-Fructose 1,6-bisphosphate (R00756, EC 2.7.1.11). Catalysed by 6-phosphofructokinase 1: Desti_1210; ATP-dependent phosphofructokinase / diphosphate-dependent phosphofructokinase: Desti_2703.
  Sulfite <=> Hydrogen sulfide. Hydrogen sulfide + 3 NADP+ + 3 H2O <=> Sulfite + 3 NADPH + 3 H+ (R00858, EC 1.8.1.2). Catalysed by anaerobic sulfite reductase subunit C: Desti_2518.
  Methanol <=> 2-(Methylthio)ethanesulfonate. Methanol + Coenzyme M <=> 2-(Methylthio)ethanesulfonate + H2O (R09098, EC 2.1.1.246, 2.1.1.90). Catalysed by methanol---5-hydroxybenzimidazolylcobamide Co-methyltransferase: Desti_2034; [methyl-Co(III) methanol/glycine betaine-specific corrinoid protein]:coenzyme M methyltransferase: Desti_0877, Desti_2036, Desti_3217, Desti_5361; methanol corrinoid protein: Desti_2035.
  Benzyl alcohol <=> Benzaldehyde. Benzyl alcohol + NAD+ <=> Benzaldehyde + NADH + H+ (R01763, EC 1.1.1.90). Catalysed by aryl-alcohol dehydrogenase: Desti_0440.
  Hydroxylamine <=> Nitrite. Hydroxylamine + H2O + 4 Ferricytochrome c <=> Nitrite + 4 Ferrocytochrome c + 5 H+ (R10164, EC 1.7.2.6). Catalysed by hydroxylamine dehydrogenase: Desti_4134, Desti_4281.
  CO <=> Acetyl-CoA. Acetyl-CoA + Tetrahydrosarcinapterin <=> CoA + 5-Methyl-H4SPT + CO (R10219). Catalysed by acetyl-CoA decarbonylase/synthase, CODH/ACS complex subunit delta: Desti_5164; acetyl-CoA decarbonylase/synthase, CODH/ACS complex subunit gamma: Desti_0230.
  Nitrate <=> Nitrite. Nitrite + H2O + 2 Oxidized ferredoxin <=> Nitrate + 2 Reduced ferredoxin (R00791, EC 1.7.7.2). Catalysed by ferredoxin-nitrate reductase: Desti_3227.
  Nitrate <=> Nitrite. Nitrate + Hydroquinone <=> Nitrite + Quinone + H2O (R09497, EC 1.7.5.1). Catalysed by nitrate reductase / nitrite oxidoreductase, alpha subunit: Desti_0964; nitrate reductase / nitrite oxidoreductase, beta subunit: Desti_0965; nitrate reductase gamma subunit: Desti_0967.
  2-Methylcitrate <=> (Z)-But-2-ene-1,2,3-tricarboxylate. 2-Methylcitrate <=> (Z)-But-2-ene-1,2,3-tricarboxylate + H2O (R04424, EC 4.2.1.79). Catalysed by 2-methylcitrate dehydratase: Desti_4797.
  Acetate <=> Acetyl-CoA. ATP + Acetate + CoA <=> ADP + Acetyl-CoA + Orthophosphate (R00229, EC 6.2.1.13). Catalysed by acetate---CoA ligase (ADP-forming) subunit alpha: Desti_1546, Desti_1682.
  Acetylene <=> Ethylene. Acetylene + Reduced ferredoxin + 2 H+ + ATP + H2O <=> Ethylene + Oxidized ferredoxin + ADP + Orthophosphate (R05496, EC 1.18.6.1). Catalysed by nitrogenase molybdenum-iron protein alpha chain: Desti_5487; nitrogenase iron protein NifH: Desti_5484; nitrogenase molybdenum-iron protein beta chain: Desti_5488.
  Glycolate <=> Glyoxylate. Glycolate + Oxygen <=> Glyoxylate + Hydrogen peroxide (R00475, EC 1.1.3.15). Catalysed by glycolate dehydrogenase FAD-linked subunit: Desti_0036, Desti_2232; glycolate dehydrogenase iron-sulfur subunit: Desti_2231, Desti_3223.
  Glycolate <=> Glyoxylate. Glycolate + Acceptor <=> Glyoxylate + Reduced acceptor (R00476, EC 1.1.99.14). Catalysed by glycolate dehydrogenase FAD-linked subunit: Desti_0036, Desti_2232; glycolate dehydrogenase iron-sulfur subunit: Desti_2231, Desti_3223.
  Glycolate <=> Glyoxylate. Glycolate + NAD+ <=> Glyoxylate + NADH + H+ (R00717, EC 1.1.1.26). Catalysed by glyoxylate reductase: Desti_5373.
  Pyruvate <=> Phosphoenolpyruvate. ATP + Pyruvate <=> ADP + Phosphoenolpyruvate (R00200, EC 2.7.1.40). Catalysed by pyruvate kinase: Desti_0534.
  Pyruvate <=> Acetyl-CoA. Pyruvate + CoA + NAD+ <=> Acetyl-CoA + CO2 + NADH + H+ (R00209, EC 1.2.1.104). Catalysed by pyruvate dehydrogenase E1 component subunit alpha: Desti_1343; pyruvate dehydrogenase E1 component subunit beta: Desti_1342; dihydrolipoyl dehydrogenase: Desti_0240, Desti_0755, Desti_1340; pyruvate dehydrogenase E2 component (dihydrolipoyllysine-residue acetyltransferase): Desti_0756, Desti_1341.
  Succinate semialdehyde <=> Succinate. Succinate semialdehyde + NAD+ + H2O <=> Succinate + NADH + H+ (R00713, EC 1.2.1.16). Catalysed by succinate-semialdehyde dehydrogenase / glutarate-semialdehyde dehydrogenase: Desti_2118.
  Succinate semialdehyde <=> Succinate. Succinate semialdehyde + NADP+ + H2O <=> Succinate + NADPH + H+ (R00714, EC 1.2.1.16, 1.2.1.79). Catalysed by succinate-semialdehyde dehydrogenase / glutarate-semialdehyde dehydrogenase: Desti_2118.
  (S)-3-Hydroxybutanoyl-CoA <=> Acetoacetyl-CoA. (S)-3-Hydroxybutanoyl-CoA + NADP+ <=> Acetoacetyl-CoA + NADPH + H+ (R01976, EC 1.1.1.157). Catalysed by 3-hydroxybutyryl-CoA dehydrogenase: Desti_2158, Desti_2453, Desti_4689, Desti_5430.
  Oxaloacetate <=> Phosphoenolpyruvate. GTP + Oxaloacetate <=> GDP + Phosphoenolpyruvate + CO2 (R00431, EC 4.1.1.32). Catalysed by phosphoenolpyruvate carboxykinase (GTP): Desti_0357.
  Oxaloacetate <=> Phosphoenolpyruvate. ITP + Oxaloacetate <=> IDP + Phosphoenolpyruvate + CO2 (R00726, EC 4.1.1.32). Catalysed by phosphoenolpyruvate carboxykinase (GTP): Desti_0357.
  L-Glutamate <=> L-Glutamine. 2 L-Glutamate + NADP+ <=> L-Glutamine + 2-Oxoglutarate + NADPH + H+ (R00114, EC 1.4.1.13). Catalysed by glutamate synthase (NADPH) small chain: Desti_2435, Desti_3761.
  L-Glutamate <=> 2-Oxoglutarate. L-Glutamate + NAD+ + H2O <=> 2-Oxoglutarate + Ammonia + NADH + H+ (R00243, EC 1.4.1.3). Catalysed by glutamate dehydrogenase (NAD(P)+): Desti_4105.
  2-Oxoglutarate <=> Succinyl-CoA. 2-Oxoglutarate + CoA + NAD+ <=> Succinyl-CoA + CO2 + NADH + H+ (R08549, EC 1.2.1.105). Catalysed by dihydrolipoyl dehydrogenase: Desti_0240, Desti_0755, Desti_1340.
  4-Aminobutanoate <=> Succinate semialdehyde. 4-Aminobutanoate + 2-Oxoglutarate <=> Succinate semialdehyde + L-Glutamate (R01648, EC 2.6.1.19). Catalysed by 4-aminobutyrate aminotransferase / (S)-3-amino-2-methylpropionate transaminase / 5-aminovalerate transaminase: Desti_2123.
  L-Glutamate <=> L-Glutamyl-tRNA(Glu). tRNA(Glu) + L-Glutamate + ATP <=> L-Glutamyl-tRNA(Glu) + Diphosphate + AMP (R05578, EC 6.1.1.17). Catalysed by glutamyl-tRNA synthetase: Desti_4874.
  L-Glutamyl-tRNA(Glu) <=> (S)-4-Amino-5-oxopentanoate. L-Glutamyl-tRNA(Glu) + NADPH + H+ <=> (S)-4-Amino-5-oxopentanoate + tRNA(Glu) + NADP+ (R04109, EC 1.2.1.70). Catalysed by glutamyl-tRNA reductase: Desti_2596.
  (S)-4-Amino-5-oxopentanoate <=> 5-Aminolevulinate. 5-Aminolevulinate <=> (S)-4-Amino-5-oxopentanoate (R02272, EC 5.4.3.8). Catalysed by glutamate-1-semialdehyde 2,1-aminomutase: Desti_3747.
  5-Aminolevulinate <=> Porphobilinogen. 2 5-Aminolevulinate <=> Porphobilinogen + 2 H2O (R00036, EC 4.2.1.24). Catalysed by porphobilinogen synthase: Desti_0802, Desti_2957.
  Porphobilinogen <=> Hydroxymethylbilane. 4 Porphobilinogen + H2O <=> Hydroxymethylbilane + 4 Ammonia (R00084, EC 2.5.1.61). Catalysed by hydroxymethylbilane synthase: Desti_2597.
  Hydroxymethylbilane <=> Uroporphyrinogen III. Hydroxymethylbilane <=> Uroporphyrinogen III + H2O (R03165, EC 4.2.1.75). Catalysed by uroporphyrinogen III methyltransferase / synthase: Desti_2598.
  Uroporphyrinogen III <=> Precorrin 2. 2 S-Adenosyl-L-methionine + Uroporphyrinogen III <=> 2 S-Adenosyl-L-homocysteine + Precorrin 2 (R03194, EC 2.1.1.107). Catalysed by uroporphyrinogen III methyltransferase / synthase: Desti_2598.
  3-Phospho-D-glycerate <=> 3-Phosphonooxypyruvate. 3-Phospho-D-glycerate + NAD+ <=> 3-Phosphonooxypyruvate + NADH + H+ (R01513, EC 1.1.1.95). Catalysed by D-3-phosphoglycerate dehydrogenase / 2-oxoglutarate reductase: Desti_2382, Desti_3347.
  D-Fructose 6-phosphate <=> D-Fructose 1,6-bisphosphate. Diphosphate + D-Fructose 6-phosphate <=> Orthophosphate + D-Fructose 1,6-bisphosphate (R00764, EC 2.7.1.90). Catalysed by ATP-dependent phosphofructokinase / diphosphate-dependent phosphofructokinase: Desti_2703.
  D-Ribose 5-phosphate <=> 5-Phospho-alpha-D-ribose 1-diphosphate. ATP + D-Ribose 5-phosphate <=> AMP + 5-Phospho-alpha-D-ribose 1-diphosphate (R01049, EC 2.7.6.1). Catalysed by ribose-phosphate pyrophosphokinase: Desti_3773.
  Glutaryl-CoA <=> Glutaconyl-1-CoA. Glutaryl-CoA + Acceptor <=> Glutaconyl-1-CoA + Reduced acceptor (R05579, EC 1.3.99.32). Catalysed by glutaryl-CoA dehydrogenase (non-decarboxylating): Desti_2252, Desti_4873.
  Glutaconyl-1-CoA <=> Crotonoyl-CoA. Glutaconyl-1-CoA <=> Crotonoyl-CoA + CO2 (R03028, EC 7.2.4.5). Catalysed by glutaconyl-CoA decarboxylase subunit alpha: Desti_2254, Desti_2615; carboxybiotin decarboxylase: Desti_4219.
  L-Serine <=> O-Acetyl-L-serine. L-Serine + Acetyl-CoA <=> O-Acetyl-L-serine + CoA (R00586, EC 2.3.1.30). Catalysed by serine O-acetyltransferase: Desti_0334.
  Hydrogen sulfide + O-Acetyl-L-serine <=> Acetate + L-Cysteine. O-Acetyl-L-serine + Hydrogen sulfide <=> L-Cysteine + Acetate (R00897, EC 2.5.1.47). Catalysed by cysteine synthase: Desti_2327, Desti_4020.
  L-Serine <=> 5,10-Methylenetetrahydromethanopterin. L-Serine + 5,6,7,8-Tetrahydromethanopterin <=> 5,10-Methylenetetrahydromethanopterin + Glycine + H2O (R09099, EC 2.1.2.1). Catalysed by glycine hydroxymethyltransferase: Desti_1040.
  2-Phospho-D-glycerate <=> 3-Phospho-D-glycerate (R01518, EC 5.4.2.12). Catalysed by 2,3-bisphosphoglycerate-independent phosphoglycerate mutase: Desti_1695, Desti_3108.
  alpha-D-Glucose 6-phosphate <=> beta-D-Fructose 6-phosphate (R02740, EC 5.3.1.9). Catalysed by transaldolase / glucose-6-phosphate isomerase: Desti_2109, Desti_4459.
  4-Hydroxybenzoate <=> Phenol. 4-Hydroxybenzoate <=> Phenol + CO2 (R01238, EC 4.1.1.61). Catalysed by flavin prenyltransferase: Desti_0828, Desti_3240.
  Phenol <=> Phenolic phosphate. Phenol + ATP + H2O <=> Phenolic phosphate + AMP + Orthophosphate (R05625, EC 2.7.1.238). Catalysed by phenol phosphorylase subunit alpha: Desti_0829; phenol phosphorylase subunit beta: Desti_0830; phenol phosphorylase subunit delta gamma: Desti_0834.
  Formate <=> CO2. Formate + NAD+ <=> H+ + CO2 + NADH (R00519, EC 1.17.1.9). Catalysed by formate dehydrogenase major subunit: Desti_1805, Desti_2315; formate dehydrogenase iron-sulfur subunit: Desti_1804, Desti_2314, Desti_5329.
  Formate <=> CO2. Formate + Coenzyme F420 <=> CO2 + Reduced coenzyme F420 (R10797, EC 1.17.98.3). Catalysed by formate dehydrogenase (coenzyme F420) beta subunit: Desti_4266.
  Formylmethanofuran <=> Formate. Formylmethanofuran + H2O <=> Formate + Methanofuran (R08060, EC 1.2.7.12). Catalysed by formylmethanofuran dehydrogenase subunit E: Desti_2211.
  Links Coenzyme M + 5-Methyl-H4SPT and 2-(Methylthio)ethanesulfonate + Tetrahydrosarcinapterin. 5-Methyl-H4SPT + Coenzyme M + 2 Sodium cation(side 1) <=> Tetrahydrosarcinapterin + 2-(Methylthio)ethanesulfonate + 2 Sodium cation(side 2) (R12291, EC 7.2.1.4). Catalysed by tetrahydromethanopterin S-methyltransferase subunit H: Desti_0878, Desti_5438, Desti_5449.
  Nicotinate <=> 6-Hydroxynicotinate. Nicotinate + NADP+ + H2O <=> 6-Hydroxynicotinate + NADPH + H+ (R01720, EC 1.17.1.5). Catalysed by nicotinate dehydrogenase large molybdopterin subunit: Desti_0416; nicotinate dehydrogenase medium molybdopterin subunit: Desti_0691.
  6-Hydroxynicotinate <=> 6-Oxo-1,4,5,6-tetrahydronicotinate. 6-Hydroxynicotinate + Reduced ferredoxin <=> 6-Oxo-1,4,5,6-tetrahydronicotinate + Oxidized ferredoxin (R03164, EC 1.3.7.1). Catalysed by 6-hydroxynicotinate reductase: Desti_0418.
  6-Oxo-1,4,5,6-tetrahydronicotinate <=> 2-Formylglutarate. 6-Oxo-1,4,5,6-tetrahydronicotinate + 2 H2O <=> 2-Formylglutarate + Ammonia (R07984, EC 3.5.2.18). Catalysed by enamidase: Desti_0417.
  4-Cresol <=> 4-Hydroxybenzaldehyde. 4-Cresol + 4 Oxidized azurin + H2O <=> 4-Hydroxybenzaldehyde + 4 Reduced azurin + 4 H+ (R02675, EC 1.17.9.1). Catalysed by 4-cresol dehydrogenase (hydroxylating) flavoprotein subunit: Desti_5508.
  Coenzyme F420 <=> Reduced coenzyme F420. Coenzyme F420 + Hydrogen <=> Reduced coenzyme F420 (R03025, EC 1.12.98.1). Catalysed by coenzyme F420 hydrogenase subunit beta: Desti_1358.
  2-Dehydro-3-deoxy-D-gluconate <=> (4S)-4,6-Dihydroxy-2,5-dioxohexanoate. 2-Dehydro-3-deoxy-D-gluconate + NAD+ <=> (4S)-4,6-Dihydroxy-2,5-dioxohexanoate + NADH + H+ (R01542, EC 1.1.1.127). Catalysed by 2-dehydro-3-deoxy-D-gluconate 5-dehydrogenase: Desti_1996.
  L-Aspartate 4-semialdehyde <=> (2S,4S)-4-Hydroxy-2,3,4,5-tetrahydrodipicolinate. L-Aspartate 4-semialdehyde + Pyruvate <=> (2S,4S)-4-Hydroxy-2,3,4,5-tetrahydrodipicolinate + H2O (R10147, EC 4.3.3.7). Catalysed by 4-hydroxy-tetrahydrodipicolinate synthase: Desti_3077.
  3-Hydroxypimeloyl-CoA <=> 3-Oxopimeloyl-CoA. 3-Hydroxypimeloyl-CoA + NAD+ <=> 3-Oxopimeloyl-CoA + NADH + H+ (R05305, EC 1.1.1.35). Catalysed by 3-hydroxyacyl-CoA dehydrogenase / enoyl-CoA hydratase / 3-hydroxybutyryl-CoA epimerase: Desti_1578; 3-hydroxyacyl-CoA dehydrogenase: Desti_2137.
  3-Oxopimeloyl-CoA <=> Glutaryl-CoA. 3-Oxopimeloyl-CoA + CoA <=> Glutaryl-CoA + Acetyl-CoA (R05586, EC 2.3.1.16). Catalysed by acetyl-CoA acyltransferase: Desti_0190, Desti_2138, Desti_2953.
  Xanthine <=> Urate. Xanthine + NAD+ + H2O <=> Urate + NADH + H+ (R02103, EC 1.17.1.4). Catalysed by xanthine dehydrogenase molybdenum-binding subunit: Desti_2396; xanthine dehydrogenase YagR molybdenum-binding subunit: Desti_0645; xanthine dehydrogenase YagS FAD-binding subunit: Desti_0646, Desti_3923; xanthine dehydrogenase FAD-binding subunit: Desti_1814, Desti_2398, Desti_4816; xanthine dehydrogenase YagT iron-sulfur-binding subunit: Desti_0647, Desti_3921.
  Ammonia <=> L-Glutamine. ATP + L-Glutamate + Ammonia <=> ADP + Orthophosphate + L-Glutamine (R00253, EC 6.3.1.2). Catalysed by glutamine synthetase: Desti_3607.
  Acrylic acid <=> Propenoyl-CoA. Acetyl-CoA + Acrylic acid <=> Acetate + Propenoyl-CoA (R05509, EC 2.8.3.12). Catalysed by glutaconate CoA-transferase, subunit A: Desti_0805, Desti_0825; glutaconate CoA-transferase, subunit B: Desti_0806, Desti_0826.
  3'-Phosphoadenylyl sulfate <=> Adenylyl sulfate. 3'-Phosphoadenylyl sulfate + H2O <=> Adenylyl sulfate + Orthophosphate (R00508, EC 3.1.3.7). Catalysed by bifunctional oligoribonuclease and PAP phosphatase NrnA: Desti_3727.
  Hydrogen sulfide <=> Sulfite. Sulfite + 3 NADH + 3 H+ <=> Hydrogen sulfide + 3 NAD+ + 3 H2O (R10146). Catalysed by anaerobic sulfite reductase subunit C: Desti_2518.
  Methanethiol <=> Dimethyl sulfide. S-Adenosyl-L-methionine + Methanethiol <=> S-Adenosyl-L-homocysteine + Dimethyl sulfide (R11546, EC 2.1.1.334). Catalysed by methanethiol S-methyltransferase: Desti_4457.
  Nitrogen <=> Ammonia. 16 ATP + Nitrogen + 8 Reduced ferredoxin + 8 H+ + 16 H2O <=> 16 Orthophosphate + 16 ADP + 8 Oxidized ferredoxin + 2 Ammonia + Hydrogen (R05185, EC 1.18.6.1). Catalysed by nitrogenase molybdenum-iron protein alpha chain: Desti_5487; nitrogenase iron protein NifH: Desti_5484; nitrogenase molybdenum-iron protein beta chain: Desti_5488.
  Thiosulfate <=> Hydrogen sulfide. Thiosulfate + Menaquinol <=> Sulfite + Hydrogen sulfide + Menaquinone (R10149, EC 1.8.5.5). Catalysed by thiosulfate reductase / polysulfide reductase chain A: Desti_1387, Desti_1738.
  Parapyruvate <=> Pyruvate. Parapyruvate <=> 2 Pyruvate (R00008, EC 4.1.3.17). Catalysed by 4-hydroxy-4-methyl-2-oxoglutarate aldolase: Desti_3247.
  D-Glucose 1-phosphate <=> UDP-glucose. UTP + D-Glucose 1-phosphate <=> Diphosphate + UDP-glucose (R00289, EC 2.7.7.9). Catalysed by UTP--glucose-1-phosphate uridylyltransferase: Desti_1264.
  UDP-glucose <=> UDP-glucuronate. UDP-glucose + H2O + 2 NAD+ <=> UDP-glucuronate + 2 NADH + 2 H+ (R00286, EC 1.1.1.22). Catalysed by UDPglucose 6-dehydrogenase: Desti_0377.
  Trithionate <=> HSO3-. Trithionate + HO- + NAD+ + 2 H2O <=> 3 HSO3- + NADH + H+ (R00295, EC 1.8.1.22). Catalysed by dissimilatory sulfite reductase alpha subunit: Desti_1556; dissimilatory sulfite reductase beta subunit: Desti_1555.
  4-Carboxy-4-hydroxy-2-oxoadipate <=> Pyruvate + Oxaloacetate. 4-Carboxy-4-hydroxy-2-oxoadipate <=> Oxaloacetate + Pyruvate (R00350, EC 4.1.3.17). Catalysed by 4-hydroxy-4-methyl-2-oxoglutarate aldolase: Desti_3247.
  Ethanol <=> Acetaldehyde. Ethanol + NAD+ <=> Acetaldehyde + NADH + H+ (R00754, EC 1.1.1.1). Catalysed by alcohol dehydrogenase, propanol-preferring: Desti_0218.
  D-Fructose 1-phosphate <=> Glycerone phosphate. D-Fructose 1-phosphate <=> Glycerone phosphate + D-Glyceraldehyde (R02568, EC 4.1.2.13). Catalysed by fructose-bisphosphate aldolase, class II: Desti_3738.
  D-Glucose 1-phosphate <=> alpha-D-Glucose. D-Glucose 1-phosphate + H2O <=> alpha-D-Glucose + Orthophosphate (R00947, EC 3.1.3.10). Catalysed by glucose-1-phosphatase: Desti_0273.
  beta-D-Glucose <=> beta-D-Glucose 6-phosphate. ATP + beta-D-Glucose <=> ADP + beta-D-Glucose 6-phosphate (R01600, EC 2.7.1.2). Catalysed by glucokinase: Desti_3187.
  alpha-D-Glucose <=> alpha-D-Glucose 6-phosphate. ATP + alpha-D-Glucose <=> ADP + alpha-D-Glucose 6-phosphate (R01786, EC 2.7.1.2). Catalysed by glucokinase: Desti_3187.
  Benzoyl phosphate <=> Benzoate. Benzoyl phosphate + H2O <=> Benzoate + Orthophosphate (R01421, EC 3.6.1.7). Catalysed by acylphosphatase: Desti_2883.
  O-Phospho-L-homoserine <=> L-Threonine. O-Phospho-L-homoserine + H2O <=> L-Threonine + Orthophosphate (R01466, EC 4.2.3.1). Catalysed by threonine synthase: Desti_1694.
  L-Homoserine <=> L-Aspartate 4-semialdehyde. L-Homoserine + NAD+ <=> L-Aspartate 4-semialdehyde + NADH + H+ (R01773, EC 1.1.1.3). Catalysed by homoserine dehydrogenase: Desti_1693.
  L-Homoserine <=> L-Aspartate 4-semialdehyde. L-Homoserine + NADP+ <=> L-Aspartate 4-semialdehyde + NADPH + H+ (R01775, EC 1.1.1.3). Catalysed by homoserine dehydrogenase: Desti_1693.
  L-Homoserine <=> O-Succinyl-L-homoserine. Succinyl-CoA + L-Homoserine <=> CoA + O-Succinyl-L-homoserine (R01777, EC 2.3.1.46). Catalysed by homoserine O-acetyltransferase/O-succinyltransferase: Desti_1271.
  (S)-Lactate <=> Pyruvate. (S)-Lactate + NAD+ <=> Pyruvate + NADH + H+ (R00703, EC 1.1.1.27). Catalysed by L-lactate dehydrogenase: Desti_3970.
  N-Succinyl-LL-2,6-diaminoheptanedioate <=> LL-2,6-Diaminoheptanedioate. N-Succinyl-LL-2,6-diaminoheptanedioate + H2O <=> Succinate + LL-2,6-Diaminoheptanedioate (R02734, EC 3.5.1.18). Catalysed by succinyl-diaminopimelate desuccinylase: Desti_1115.
  LL-2,6-Diaminoheptanedioate <=> meso-2,6-Diaminoheptanedioate (R02735, EC 5.1.1.7). Catalysed by diaminopimelate epimerase: Desti_3735.
  meso-2,6-Diaminoheptanedioate <=> L-Lysine. meso-2,6-Diaminoheptanedioate <=> L-Lysine + CO2 (R00451, EC 4.1.1.20). Catalysed by diaminopimelate decarboxylase: Desti_3078.
  2-Carboxy-2,5-dihydro-5-oxofuran-2-acetate <=> 2-Oxo-2,3-dihydrofuran-5-acetate. 2-Carboxy-2,5-dihydro-5-oxofuran-2-acetate <=> 2-Oxo-2,3-dihydrofuran-5-acetate + CO2 (R03470, EC 4.1.1.44). Catalysed by 4-carboxymuconolactone decarboxylase: Desti_1163, Desti_1528, Desti_2924.
  D-Allose 6-phosphate <=> D-Allulose 6-phosphate (R09030, EC 5.3.1.6). Catalysed by ribose 5-phosphate isomerase B: Desti_1039, Desti_2110.
  3-Hydroxy-3-(4-methylpent-3-en-1-yl)glutaryl-CoA <=> 7-Methyl-3-oxo-6-octenoyl-CoA. 3-Hydroxy-3-(4-methylpent-3-en-1-yl)glutaryl-CoA <=> 7-Methyl-3-oxo-6-octenoyl-CoA + Acetate (R08090, EC 4.1.3.4). Catalysed by hydroxymethylglutaryl-CoA lyase: Desti_2896, Desti_3304.
  7-Methyl-3-oxo-6-octenoyl-CoA <=> 5-Methylhex-4-enoyl-CoA + Acetyl-CoA. 7-Methyl-3-oxo-6-octenoyl-CoA + CoA <=> 5-Methylhex-4-enoyl-CoA + Acetyl-CoA (R08091, EC 2.3.1.16). Catalysed by acetyl-CoA acyltransferase: Desti_0190, Desti_2138, Desti_2953.
  (2E)-5-Methylhexa-2,4-dienoyl-CoA <=> 3-Hydroxy-5-methylhex-4-enoyl-CoA. (2E)-5-Methylhexa-2,4-dienoyl-CoA + H2O <=> 3-Hydroxy-5-methylhex-4-enoyl-CoA (R08093, EC 4.2.1.17). Catalysed by 3-hydroxyacyl-CoA dehydrogenase / enoyl-CoA hydratase / 3-hydroxybutyryl-CoA epimerase: Desti_1578.
  3-Hydroxy-5-methylhex-4-enoyl-CoA <=> 5-Methyl-3-oxo-4-hexenoyl-CoA. 3-Hydroxy-5-methylhex-4-enoyl-CoA + NAD+ <=> 5-Methyl-3-oxo-4-hexenoyl-CoA + NADH + H+ (R08094, EC 1.1.1.35). Catalysed by 3-hydroxyacyl-CoA dehydrogenase / enoyl-CoA hydratase / 3-hydroxybutyryl-CoA epimerase: Desti_1578.
  5-Methyl-3-oxo-4-hexenoyl-CoA <=> 3-Methylcrotonyl-CoA. 5-Methyl-3-oxo-4-hexenoyl-CoA + CoA <=> 3-Methylcrotonyl-CoA + Acetyl-CoA (R08095, EC 2.3.1.16). Catalysed by acetyl-CoA acyltransferase: Desti_0190, Desti_2138, Desti_2953.
  O-Phospho-L-serine <=> 3-Phosphonooxypyruvate. O-Phospho-L-serine + 2-Oxoglutarate <=> 3-Phosphonooxypyruvate + L-Glutamate (R04173, EC 2.6.1.52). Catalysed by phosphoserine aminotransferase: Desti_3348.
  2,3,4,5-Tetrahydrodipicolinate <=> (2S,4S)-4-Hydroxy-2,3,4,5-tetrahydrodipicolinate. 2,3,4,5-Tetrahydrodipicolinate + NAD+ + H2O <=> (2S,4S)-4-Hydroxy-2,3,4,5-tetrahydrodipicolinate + NADH + H+ (R04198, EC 1.17.1.8). Catalysed by 4-hydroxy-tetrahydrodipicolinate reductase: Desti_3076.
  2,3,4,5-Tetrahydrodipicolinate <=> (2S,4S)-4-Hydroxy-2,3,4,5-tetrahydrodipicolinate. 2,3,4,5-Tetrahydrodipicolinate + NADP+ + H2O <=> (2S,4S)-4-Hydroxy-2,3,4,5-tetrahydrodipicolinate + NADPH + H+ (R04199, EC 1.17.1.8). Catalysed by 4-hydroxy-tetrahydrodipicolinate reductase: Desti_3076.
  Protoanemonin <=> cis-Acetylacrylate. Protoanemonin + H2O <=> cis-Acetylacrylate (R05510, EC 3.1.1.45). Catalysed by carboxymethylenebutenolidase: Desti_2961.
  N-Succinyl-LL-2,6-diaminoheptanedioate <=> N-Succinyl-2-L-amino-6-oxoheptanedioate. N-Succinyl-LL-2,6-diaminoheptanedioate + 2-Oxoglutarate <=> N-Succinyl-2-L-amino-6-oxoheptanedioate + L-Glutamate (R04475, EC 2.6.1.17). Catalysed by acetylornithine/N-succinyldiaminopimelate aminotransferase: Desti_3083.
  cis-4-Carboxymethylenebut-2-en-4-olide <=> 2-Maleylacetate. cis-4-Carboxymethylenebut-2-en-4-olide + H2O <=> 2-Maleylacetate (R03893, EC 3.1.1.45). Catalysed by carboxymethylenebutenolidase: Desti_2961.
  trans-3-Chloro-2-propene-1-ol <=> trans-3-Chloroallyl aldehyde. trans-3-Chloro-2-propene-1-ol + NAD+ <=> trans-3-Chloroallyl aldehyde + NADH + H+ (R05233, EC 1.1.1.1). Catalysed by alcohol dehydrogenase, propanol-preferring: Desti_0218.
  cis-3-Chloro-2-propene-1-ol <=> cis-3-Chloroallyl aldehyde. cis-3-Chloro-2-propene-1-ol + NAD+ <=> cis-3-Chloroallyl aldehyde + NADH + H+ (R05234, EC 1.1.1.1). Catalysed by alcohol dehydrogenase, propanol-preferring: Desti_0218.
  Benzoylacetyl-CoA <=> Benzoyl-CoA. Benzoylacetyl-CoA + CoA <=> Benzoyl-CoA + Acetyl-CoA (R05506, EC 2.3.1.16). Catalysed by acetyl-CoA acyltransferase: Desti_0190, Desti_2138, Desti_2953.
  Tetrachloroethene <=> Trichloroethene. Tetrachloroethene + 2 H+ <=> Trichloroethene + Hydrochloric acid (R05499, EC 1.21.99.5). Catalysed by tetrachloroethene reductive dehalogenase: Desti_1412.
  Trichloroethene <=> trans-1,2-Dichloroethene. Trichloroethene + 2 H+ <=> trans-1,2-Dichloroethene + Hydrochloric acid (R05500, EC 1.21.99.5). Catalysed by tetrachloroethene reductive dehalogenase: Desti_1412.
  Trichloroethene <=> cis-1,2-Dichloroethene. Trichloroethene + 2 H+ <=> cis-1,2-Dichloroethene + Hydrochloric acid (R05501, EC 1.21.99.5). Catalysed by tetrachloroethene reductive dehalogenase: Desti_1412.
  cis-2-Chloro-4-carboxymethylenebut-2-en-1,4-olide <=> 2-Chloromaleylacetate. cis-2-Chloro-4-carboxymethylenebut-2-en-1,4-olide + H2O <=> 2-Chloromaleylacetate (R05511, EC 3.1.1.45). Catalysed by carboxymethylenebutenolidase: Desti_2961.
  trans-4-Carboxymethylenebut-2-en-4-olide <=> 2-Maleylacetate. trans-4-Carboxymethylenebut-2-en-4-olide + H2O <=> 2-Maleylacetate (R06838, EC 3.1.1.45). Catalysed by carboxymethylenebutenolidase: Desti_2961.
  Ferulate <=> Feruloyl-CoA. Ferulate + CoA + ATP <=> Feruloyl-CoA + Products of ATP breakdown (R05744, EC 6.2.1.34). Catalysed by trans-feruloyl-CoA synthase: Desti_5477.
  2,5-Dichloro-carboxymethylenebut-2-en-4-olide <=> 2,5-Dichloro-4-oxohex-2-enedioate. 2,5-Dichloro-carboxymethylenebut-2-en-4-olide + H2O <=> 2,5-Dichloro-4-oxohex-2-enedioate (R06835, EC 3.1.1.45). Catalysed by carboxymethylenebutenolidase: Desti_2961.
  1-Hydroxymethylnaphthalene <=> 1-Naphthaldehyde. 1-Hydroxymethylnaphthalene + NAD+ <=> 1-Naphthaldehyde + NADH + H+ (R06917, EC 1.1.1.1). Catalysed by alcohol dehydrogenase, propanol-preferring: Desti_0218.
  (2-Naphthyl)methanol <=> 2-Naphthaldehyde. (2-Naphthyl)methanol + NAD+ <=> 2-Naphthaldehyde + NADH + H+ (R06927, EC 1.1.1.1). Catalysed by alcohol dehydrogenase, propanol-preferring: Desti_0218.
  Phenylacetonitrile <=> Phenylacetic acid. Phenylacetonitrile + 2 H2O <=> Phenylacetic acid + Ammonia (R07855, EC 3.5.5.1). Catalysed by nitrilase: Desti_5441.
  Benzonitrile <=> Benzoate. Benzonitrile + 2 H2O <=> Benzoate + Ammonia (R05591, EC 3.5.5.1). Catalysed by nitrilase: Desti_5441.
  Trinitrotoluene <=> 4-Hydroxylamino-2,6-dinitrotoluene. Trinitrotoluene + 2 NADPH + 2 H+ <=> 4-Hydroxylamino-2,6-dinitrotoluene + 2 NADP+ + H2O (R08014, EC 1.-.-.-). Catalysed by N-ethylmaleimide reductase: Desti_1943.
  2,4-Diamino-6-nitrotoluene <=> 2,4-Diamino-6-hydroxylaminotoluene (R08034, EC 1.2.7.1, 1.2.7.4). Catalysed by pyruvate ferredoxin oxidoreductase alpha subunit: Desti_2541, Desti_5625; pyruvate ferredoxin oxidoreductase beta subunit: Desti_2540, Desti_5626; pyruvate ferredoxin oxidoreductase delta subunit: Desti_2542, Desti_5624; pyruvate ferredoxin oxidoreductase gamma subunit: Desti_2543, Desti_5623; anaerobic carbon-monoxide dehydrogenase catalytic subunit: Desti_0232.
  2,4-Diamino-6-hydroxylaminotoluene <=> 2,4,6-Triaminotoluene (R08035, EC 1.8.1.22). Catalysed by dissimilatory sulfite reductase alpha subunit: Desti_1556; dissimilatory sulfite reductase beta subunit: Desti_1555.
  Trinitrotoluene <=> 4-Hydroxylamino-2,6-dinitrotoluene. Trinitrotoluene + 2 NADH + 2 H+ <=> 4-Hydroxylamino-2,6-dinitrotoluene + 2 NAD+ + H2O (R08017, EC 1.-.-.-). Catalysed by N-ethylmaleimide reductase: Desti_1943.
  Trinitrotoluene <=> 2-Hydroxylamino-4,6-dinitrotoluene. Trinitrotoluene + 2 NADH + 2 H+ <=> 2-Hydroxylamino-4,6-dinitrotoluene + 2 NAD+ + H2O (R08042, EC 1.-.-.-). Catalysed by N-ethylmaleimide reductase: Desti_1943.
  5-Fluoromuconolactone <=> 2-Maleylacetate. 5-Fluoromuconolactone + H2O <=> 2-Maleylacetate + Hydrofluoric acid (R08120, EC 3.1.1.45). Catalysed by carboxymethylenebutenolidase: Desti_2961.
  4-Fluoromuconolactone <=> 2-Maleylacetate. 4-Fluoromuconolactone + H2O <=> 2-Maleylacetate + Hydrofluoric acid (R08121, EC 3.1.1.45). Catalysed by carboxymethylenebutenolidase: Desti_2961.
  2,3,5-Trichlorodienelactone <=> 2,3,5-Trichloromaleylacetate. 2,3,5-Trichlorodienelactone + H2O <=> 2,3,5-Trichloromaleylacetate (R09136, EC 3.1.1.45). Catalysed by carboxymethylenebutenolidase: Desti_2961.
  3-Chloro-2-methyldienelactone <=> 3-Chloro-2-methylmaleylacetate. 3-Chloro-2-methyldienelactone + H2O <=> 3-Chloro-2-methylmaleylacetate (R09220, EC 3.1.1.45). Catalysed by carboxymethylenebutenolidase: Desti_2961.
  2-Chloro-5-methyl-cis-dienelactone <=> 2-Chloro-5-methylmaleylacetate. 2-Chloro-5-methyl-cis-dienelactone + H2O <=> 2-Chloro-5-methylmaleylacetate (R09222, EC 3.1.1.45). Catalysed by carboxymethylenebutenolidase: Desti_2961.
  2,4-Dimethylphenol <=> 4-Hydroxy-3-methylbenzaldehyde. 2,4-Dimethylphenol + 4 Oxidized azurin + H2O <=> 4-Hydroxy-3-methylbenzaldehyde + 4 Reduced azurin + 4 H+ (R11194, EC 1.17.9.1). Catalysed by 4-cresol dehydrogenase (hydroxylating) flavoprotein subunit: Desti_5508.
  3,24-Dioxocholest-4-en-26-oyl-CoA <=> 3-Oxochol-4-en-24-oyl-CoA. 3,24-Dioxocholest-4-en-26-oyl-CoA + CoA <=> 3-Oxochol-4-en-24-oyl-CoA + Propanoyl-CoA (R13467, EC 2.3.1.16). Catalysed by acetyl-CoA acyltransferase: Desti_0190, Desti_2138, Desti_2953.
  3,22-Dioxochol-4-en-24-oyl-CoA <=> 3-Oxopregnene-20-carboxyl-CoA. 3,22-Dioxochol-4-en-24-oyl-CoA + CoA <=> 3-Oxopregnene-20-carboxyl-CoA + Acetyl-CoA (R13471, EC 2.3.1.16). Catalysed by acetyl-CoA acyltransferase: Desti_0190, Desti_2138, Desti_2953.
  3-[(3aS,4S,5R,7aS)-5-Hydroxy-7a-methyl-1-oxooctahydro-1H-inden-4-yl]-3-oxopropanoyl-CoA <=> (3aS,4S,5R,7aS)-5-Hydroxy-7a-methyl-1-oxooctahydro-1H-indene-4-carboxyl-CoA + Acetyl-CoA. 3-[(3aS,4S,5R,7aS)-5-Hydroxy-7a-methyl-1-oxooctahydro-1H-inden-4-yl]-3-oxopropanoyl-CoA + CoA <=> (3aS,4S,5R,7aS)-5-Hydroxy-7a-methyl-1-oxooctahydro-1H-indene-4-carboxyl-CoA + Acetyl-CoA (R13479, EC 2.3.1.16). Catalysed by acetyl-CoA acyltransferase: Desti_0190, Desti_2138, Desti_2953.
  9-Carboxy-6-methyl-3,7-dioxononanoyl-CoA <=> 7-Carboxy-4-methyl-5-oxoheptanoyl-CoA. 9-Carboxy-6-methyl-3,7-dioxononanoyl-CoA + CoA <=> 7-Carboxy-4-methyl-5-oxoheptanoyl-CoA + Acetyl-CoA (R13483, EC 2.3.1.16). Catalysed by acetyl-CoA acyltransferase: Desti_0190, Desti_2138, Desti_2953.

Other genes on the map
  Desti_1575: putative acyl-CoA transferase/carnitine dehydratase [K01796; EC 5.1.99.4]
  Desti_2282: cupin domain-containing protein [K26933; EC 4.2.99.25]

This pathway is Microbial metabolism in diverse environments - Desulfomonile tiedjei.
KEGG pathway dti01120

Modules complete in this genome
  Reductive acetyl-CoA pathway (Wood-Ljungdahl pathway) (M00377)
  Pentose phosphate pathway, non-oxidative phase, fructose-6P => ribose-5P (M00007)
  Benzoyl-CoA degradation, benzoyl-CoA => 3-hydroxypimeloyl-CoA (M00541)
  Phosphate acetyltransferase-acetate kinase pathway, acetyl-CoA => acetate (M00579)
  Dissimilatory sulfate reduction, sulfate => H2S (M00596)
  Nitrogen fixation, nitrogen => ammonia (M00175)

Related pathways
  Glycolysis / Gluconeogenesis; Citrate cycle (TCA cycle); Pentose phosphate pathway; Fructose and mannose metabolism; Ascorbate and aldarate metabolism; Purine metabolism; Glycine, serine and threonine metabolism; Lysine biosynthesis; Lysine degradation; Tyrosine metabolism; Phenylalanine metabolism; Chlorocyclohexane and chlorobenzene degradation; Benzoate degradation; Fluorobenzoate degradation; Inositol phosphate metabolism; Pyruvate metabolism; Dioxin degradation; Xylene degradation; Toluene degradation; Chloroalkane and chloroalkene degradation; Naphthalene degradation; Aminobenzoate degradation; Glyoxylate and dicarboxylate metabolism; Nitrotoluene degradation; Styrene degradation; Methane metabolism; Carbon fixation by Calvin cycle; Other carbon fixation pathways; Vitamin B6 metabolism; Nicotinate and nicotinamide metabolism; Pinene, camphor and geraniol degradation; Nitrogen metabolism; Sulfur metabolism; Caprolactam degradation
